One subsystem of Alcanivorax-pacificus (paromita98/RECONSTRUCTION-OF-GENOME-SCALE-METABOLIC-MODEL), a genome-scale metabolic model of Isoalcanivorax pacificus: 8 reactions and 1 gene.

reaction | equation | compartment | EC | gene rule | PMID
ATP:glycerol 3-phosphotransferase | ATP + Glycerol -> H+ + ADP + Glycerol-3-phosphate | cytosol | 2.7.1.30 | NZ_CP004387_1_1324303_1325769 | -
glycerol-3-phosphate dehydrogenase (menaquinone 7) | Glycerol-3-phosphate + Menaquinone 7 -> Glycerone-phosphate + mql7 | cytosol | 1.1.5.3 | - | -
sn-glycerol 3-phosphate:ubiquinone-8 oxidoreductase | Glycerol-3-phosphate + Ubiquinone-8 -> Glycerone-phosphate + Ubiquinol-8 | cytosol | 1.1.5.3 | - | -
glycerol-3-phosphate dehydrogenase (menaquinone-8) | Glycerol-3-phosphate + Menaquinone 8 -> Glycerone-phosphate + Menaquinol 8 | cytosol | 1.1.5.3 | - | -
anaerobic glycerol-3-phosphate dehydrogenase | Glycerol-3-phosphate + 2-Demethylmenaquinone 8 -> Glycerone-phosphate + 2-Demethylmenaquinol 8 | cytosol | 1.1.5.3 | - | -
glycerol-3-phosphate dehydrogenase (methylmenaquinone 7) | Glycerol-3-phosphate + methylmenaquinone 7 -> Glycerone-phosphate + methymenaquinol 7 | cytosol | 1.1.5.3 | - | -
sn-glycerol 3-phosphate:ubiquinone oxidoreductase | Glycerol-3-phosphate + Q -> Glycerone-phosphate + QH2 | cytosol | 1.1.5.3 | - | -
sn-glycerol 3-phosphate:quinone oxidoreductase | Glycerol-3-phosphate + Chinone -> Glycerone-phosphate + Quinol | cytosol | 1.1.5.3 | - | -

Subsystem: glycerol degradation I